Nicotinate and nicotinamide metabolism in Coprococcus catus (metagenomic species pangenome msp_0986)
Subsystem of Gut microbiome atlas model msp_0986, a genome-scale metabolic model of Coprococcus catus (metagenomic species pangenome msp_0986). It holds 18 reactions.
The model file names no subsystems; reactions are grouped by the subsystem or pathway that their identifiers have in BiGG, VMH, KEGG or MetaCyc, so a group may be only a fragment of its pathway.

1. NAD+ phosphohydrolase (rxn00076), EC 3.6.1.22, 3.6.1.9
   H2O + NAD → AMP + Nicotinamide ribonucleotide  (cytosol)

2. ATP:nicotinamide-nucleotide adenylyltransferase (rxn00105), EC 2.7.7.1, 2.7.7.18
   ATP + Nicotinamide ribonucleotide ⇌ NAD + PPi  (cytosol)

3. Nicotinamide-D-ribonucleotide amidohydrolase (rxn01669), EC 3.5.1.42
   H2O + Nicotinamide ribonucleotide → NH3 + Nicotinate ribonucleotide  (cytosol)

4. Nicotinate D-ribonucleotide:pyrophosphate phosphoribosyltransferase (rxn01265), EC 2.4.2.11
   PPi + Nicotinate ribonucleotide ⇌ H+ + PRPP + Niacin  (cytosol)

5. Nicotinate-nucleotide:pyrophosphate phosphoribosyltransferase (rxn02402), EC 2.4.2.19
   CO2 + PPi + Nicotinate ribonucleotide ⇌ 2 H+ + PRPP + Quinolinate  (cytosol)

6. Nicotinate D-ribonucleoside:orthophosphate ribosyltransferase (rxn01647), EC 2.4.2.1
   Phosphate + Nicotinate D-ribonucleoside ⇌ Niacin + Ribose 1-phosphate  (cytosol)

7. N-Ribosylnicotinamide:orthophosphate ribosyltransferase (rxn01646), EC 2.4.2.1
   Phosphate + N-Ribosylnicotinamide ⇌ Nicotinamide + Ribose 1-phosphate  (cytosol)

8. Nicotinamide amidohydrolase (rxn00938), EC 3.5.1.19
   H2O + Nicotinamide → NH3 + Niacin  (cytosol)

9. ATP:nicotinamide-nucleotide adenylyltransferase (rxn02155), EC 2.7.7.1, 2.7.7.18
   ATP + Nicotinate ribonucleotide ⇌ PPi + Deamido-NAD  (cytosol)

10. Deamido-NAD+:L-glutamine amido-ligase (AMP-forming) (rxn00190), EC 6.3.5.1
   H2O + ATP + L-Glutamine + Deamido-NAD → NAD + PPi + AMP + L-Glutamate  (cytosol)

11. Deamino-NAD+ nucleotidohydrolase (rxn02154), EC 3.6.1.9, 3.6.1.22
   H2O + Deamido-NAD → AMP + Nicotinate ribonucleotide  (cytosol)

12. Nicotinate D-ribonucleotide phosphohydrolase (rxn02400), EC 3.1.3.5
   H2O + Nicotinate ribonucleotide → Phosphate + H+ + Nicotinate D-ribonucleoside  (cytosol)

13. Nicotinamide ribonucleotide phosphohydrolase (rxn01670), EC 3.1.3.5
   H2O + Nicotinamide ribonucleotide → Phosphate + H+ + N-Ribosylnicotinamide  (cytosol)

14. ATP:NAD+ 2'-phosphotransferase (rxn00077), EC 2.7.1.23
   ATP + NAD → NADP + ADP  (cytosol)

15. L-aspartate oxidase (rxn00338), EC 1.4.3.16
   O2 + L-Aspartate → H2O2 + H+ + Iminoaspartate  (cytosol)

16. quinolinate synthase (rxn02988), EC 2.5.1.72
   Glycerone-phosphate + Iminoaspartate → 2 H2O + Phosphate + H+ + Quinolinate  (cytosol)

17. 2,3-Dimethylmalate pyruvate-lyase (rxn00987), EC 4.1.3.32
   2,3-Dimethylmalate → Pyruvate + Propionate  (cytosol)

18. nicotinate:NADP+ 6-oxidoreductase (hydroxylating) (rxn01261), EC 1.17.1.5
   NADPH + H+ + 6-Hydroxynicotinate → H2O + NADP + Niacin  (cytosol)